One subsystem of 678932.3 (emmamglass/ProbioticsAndWomensHealth), a genome-scale metabolic model of Auritidibacter ignavus: 20 reactions and 19 genes.
The model file names no subsystems; reactions are grouped by the subsystem or pathway that their identifiers have in BiGG, VMH, KEGG or MetaCyc, so a group may be only a fragment of its pathway.
Gene identifiers with a prefix, such as aul:DCC27_000230, appear to be sequence matches in KEGG and can belong to other species.

1. Tyrosine Transaminase, EC 2.6.1.1, 2.6.1.5, 2.6.1.57
   L-Tyrosine + 2-Oxoglutarate <-> p-hydroxyphenylpyruvate + L-Glutamate  (cytosol)
   Genes: aul:DCC27_000230 or aul:DCC27_010975 or leif:HF024_03545 or aul:DCC27_005115

2. R08774, EC 2.1.1.201
   2-Polyprenyl-6-methoxy-1,4-benzoquinone + S-Adenosyl-L-methionine <-> 2-Polyprenyl-3-methyl-6-methoxy-1,4-benzoquinone + S-Adenosyl-homocysteine + H+  (cytosol)
   Genes: esj:SJ05684_b56260 or aul:DCC27_009675

3. S-Adenosyl-L-Methione:Demethylmenaquinone Methyltransferase, EC 2.1.1.163
   S-Adenosyl-L-methionine + 2dmmq7 <-> S-Adenosyl-homocysteine + H+ + mql7  (cytosol)
   Genes: esj:SJ05684_b56260 or aul:DCC27_009675

4. S-adenosyl-L-methione:demethylmenaquinol methyltransferase, EC 2.1.1.163
   Demethylmenaquinol + S-Adenosyl-L-methionine <-> S-Adenosyl-homocysteine + H+ + Menaquinol  (cytosol)
   Genes: esj:SJ05684_b56260 or aul:DCC27_009675

5. R05614, EC 2.1.1.64
   2-Octaprenyl-3-methyl-5-hydroxy-6-methoxy-1,4-benzoquinone + S-Adenosyl-L-methionine <-> Ubiquinone-8 + S-Adenosyl-homocysteine + 3 H+  (cytosol)
   Genes: anb:ANA_C12648

6. S-Adenosyl-L-Methionine:3-(All-Trans-Octaprenyl)Benzene-1,2-Diol 2-O-Methyltransferase, EC 2.1.1.222
   2-Octaprenyl-6-hydroxyphenol + S-Adenosyl-L-methionine <-> 2-Octaprenyl-6-methoxyphenol + S-Adenosyl-homocysteine + H+  (cytosol)
   Genes: anb:ANA_C12648

7. S-Adenosyl-L-Methionine:3-Polyprenylcatechol 1-O-Methyltransferase;, EC 2.1.1.-, 2.1.1.222
   3-Polyprenylcatechol + S-Adenosyl-L-methionine <-> 2-Polyprenyl-6-methoxyphenol + S-Adenosyl-homocysteine + H+  (cytosol)
   Genes: anb:ANA_C12648

8. R08781, EC 2.1.1.114, 2.1.1.64
   2-Polyprenyl-3-methyl-5-hydroxy-6-methoxy-1,4-benzoquinone + S-Adenosyl-L-methionine <-> S-Adenosyl-homocysteine + Q  (cytosol)
   Genes: anb:ANA_C12648

9. Nadh:Menaquinone Oxidoreductase, EC 1.6.5.2
   mql7 + NADH + H+ <-> Menaquinol + NAD  (cytosol)
   Genes: pact:CA264_10595 or kqi:F1D05_32175

10. rxn03397_c, EC 2.1.1.201
   2-Octaprenyl-6-methoxy-1,4-benzoquinone + S-Adenosyl-L-methionine -> 2-Octaprenyl-3-methyl-6-methoxy-1,4-benzoquinone + S-Adenosyl-homocysteine + H+  (cytosol)
   Genes: esj:SJ05684_b56260 or aul:DCC27_009675

11. Menf, EC 5.4.4.2, 5.4.99.6
   Chorismate <-> Isochorismate  (cytosol)
   Genes: aul:DCC27_000005

12. Sephchc Synthase, EC 2.2.1.9
   Isochorismate + 2-Oxoglutarate + H+ -> CO2 + 2-Succinyl-5-enolpyruvyl-6-hydroxy-3-cyclohexene-1-carboxylate  (cytosol)
   Genes: aul:DCC27_012060

13. 5-Enolpyruvoyl-6-Hydroxy-2-Succinylcyclohex-3-Ene-1-Carboxylate Pyruvate-Lyase [(1R,6R)-6-Hydroxy-2-Succinylcyclohexa-2,4-Diene-1-Carboxylate-Forming], EC 4.2.99.20
   2-Succinyl-5-enolpyruvyl-6-hydroxy-3-cyclohexene-1-carboxylate -> SHCHC + Pyruvate  (cytosol)
   Genes: ced:LH89_06405 or tro:trd_A0259

14. (1R,6R)-6-hydroxy-2-succinylcyclohexa-2,4-diene-1-carboxylate hydrolyase (2-succinylbenzoate-forming), EC 4.2.1.113
   SHCHC -> Succinylbenzoate + H2O  (cytosol)
   Genes: aul:DCC27_012055

15. O-Succinylbenzoate:CoA ligase (AMP-forming), EC 6.2.1.26
   Succinylbenzoate + ATP + CoA -> Succinylbenzoyl-CoA + PPi + AMP + H+  (cytosol)
   Genes: aul:DCC27_012015

16. Naphthoate Synthase, EC 4.1.3.36
   Succinylbenzoyl-CoA + H+ <-> 1,4-Dihydroxy-2-naphthoyl-CoA + H2O  (cytosol)
   Genes: aul:DCC27_012020

17. 1,4-dihydroxy-2-naphthoyl-CoA hydrolase, EC 3.1.2.28
   H2O + 1,4-Dihydroxy-2-naphthoyl-CoA -> CoA + H+ + 1-4-Dihydroxy-2-naphthoate  (cytosol)
   Genes: aul:DCC27_009625

18. rxn04673, EC 2.5.1.-
   1-4-Dihydroxy-2-naphthoate + Phytyl diphosphate -> Demethylphylloquinone + CO2 + PPi + 2 H+  (cytosol)
   Genes: aul:DCC27_012010

19. rxn04674, EC 2.1.1.163
   S-Adenosyl-L-methionine + Demethylphylloquinone -> Vitamin K1 + S-Adenosyl-homocysteine + H+  (cytosol)
   Genes: esj:SJ05684_b56260 or aul:DCC27_009675

20. R08588, EC 1.21.-.-
   Dehypoxanthine futalosine -> Cyclic de-hypoxanthine futalosine + 2 H+  (cytosol)
   Genes: tts:Ththe16_1102

Genes: aul:DCC27_012020, aul:DCC27_000230, aul:DCC27_010975, leif:HF024_03545, aul:DCC27_005115, ced:LH89_06405, tro:trd_A0259, aul:DCC27_012010, aul:DCC27_012060, pact:CA264_10595, kqi:F1D05_32175, esj:SJ05684_b56260, aul:DCC27_009675, aul:DCC27_012055, anb:ANA_C12648, aul:DCC27_000005, aul:DCC27_009625, aul:DCC27_012015, tts:Ththe16_1102

Subsystem: Ubiquinone and other terpenoid-quinone biosynthesis